Pentose and glucuronate interconversions in Streptococcus pneumoniae TIGR4
Subsystem of 170187.11 (emmamglass/Bacterial_Pathogens_GENRE_Database), a genome-scale metabolic model of Streptococcus pneumoniae TIGR4. It holds 8 reactions and 8 genes.
The model file names no subsystems; reactions are grouped by the subsystem or pathway that their identifiers have in BiGG, VMH, KEGG or MetaCyc, so a group may be only a fragment of its pathway.
The model names genes by KEGG entries, such as cate:C2869_03890. These are probably homologs, not this organism's own genes.

1. 2-Dehydro-3-deoxy-D-gluconate:NAD+ 5-oxidoreductase (rxn01124_c), EC 1.1.1.125, 1.1.1.127
   NAD + 2-keto-3-deoxygluconate <=> 2,5-Diketo-3-deoxy-D-gluconate + NADH + H+  (cytosol)
   Genes: cate:C2869_03890

2. 3-dehydro-L-gulonate-6-phosphate carboxy-lyase (rxn04928_c), EC 4.1.1.85
   3-keto-L-gulonate-6-phosphate + H+ => CO2 + L-Xylulose 5-phosphate  (cytosol)
   Genes: spn:SP_2035

3. Ribulose Phosphate 3 Epimerase (rxn33862_c), EC 5.-.-.-, 5.1.3.1, 5.1.3.22
   L-ribulose-5-phosphate <=> L-Xylulose 5-phosphate  (cytosol)
   Genes: spn:SP_2034

4. D-Ribitol-5-phosphate:NADP+ 2-oxidoreductase (rxn01113_c), EC 1.1.1.137, 1.1.1.405
   Ribitol 5-phosphate + NADP <=> D-Ribulose5-phosphate + NADPH + H+  (cytosol)
   Genes: spn:SP_1270

5. Poly(1,4-alpha-D-galacturonate) galacturonohydrolase (rxn15292_c), EC 3.2.1.15
   H2O => galacturonate  (cytosol)
   Genes: nso:NIASO_18680

6. GALU (rxn38117_c), EC 2.7.7.9
   UTP + Glucose-1-phosphate <=> PPi + UDP-glucose  (cytosol)
   Genes: spn:SP_2092

7. L-ribulose-5-phosphate 4-epimerase (rxn04082_c), EC 5.1.3.4
   L-ribulose-5-phosphate <=> D-Xylulose5-phosphate  (cytosol)
   Genes: snp:SPAP_2059

8. CTP:D-ribitol-5-phosphate cytidylyltransferase (rxn02089_c), EC 2.7.7.40
   CTP + Ribitol 5-phosphate <=> CDP-ribitol + PPi  (cytosol)
   Genes: spn:SP_1271